AGORA2 Bacillus mycoides VDM022: Biotin metabolism
Organism: Bacillus mycoides VDM022
20 reactions and 16 genes.

1. 8-amino-7-oxononanoate synthase, EC 2.3.1.47
   L-alanine + proton + Pimeloyl-CoA ⇌ 8-Amino-7-oxononanoate + Carbon dioxide + Coenzyme A  (cytosol)

2. adenosylmethionine-8-amino-7-oxononanoate transaminase, EC 2.6.1.62
   8-Amino-7-oxononanoate + S-Adenosyl-L-methionine ⇌ S-Adenosyl-4-methylthio-2-oxobutanoate + 7,8-Diaminononanoate  (cytosol)
   Genes: 1053247.3.1469.peg or 1053247.3.2121.peg or 1053247.3.3913.peg

3. dethiobiotin synthase, EC 6.3.3.3
   ATP + Carbon dioxide + 7,8-Diaminononanoate → ADP + Dethiobiotin + 3 proton + hydrogenphosphate  (cytosol)
   Genes: 1053247.3.1470.peg

4. Biotin synthase, EC 2.8.1.6
   S-Adenosyl-L-methionine + Dethiobiotin + Sulfur → Biotin + 5-Deoxyadenosine + proton + L-methionine  (cytosol)
   Genes: 1053247.3.1474.peg

5. Biotin-amide amidohydrolase
   Biotin amide + Water ⇌ Biotin + Ammonium  (cytosol)
   Genes: IKM_RS16085 or WP_002169222.1 or IKM_RS24010 or WP_002127247.1

6. Biotin-[Acetyl Coenzyme A-Carboxylase] Ligase, EC 6.2.1.11, 6.3.4.10, 6.3.4.11, 6.3.4.15, 6.3.4.9
   ATP + Biotin + proton → Biotinyl-5-AMP + Diphosphate  (cytosol)
   Genes: WP_002168395.1 or WP_002017008.1

7. biotin-[acetyl-CoA-carboxylase] ligase, irreversible, EC 6.2.1.11, 6.3.4.9, 6.3.4.10, 6.3.4.11, 6.3.4.15
   Biotinyl-5-AMP + Diphosphate → ATP + Biotin + proton  (cytosol)
   Genes: WP_002017008.1 or WP_002168395.1

8. Holocarboxylase Synthestase (Biotin Protein Ligase)
   Apocarboxylase (Lys residue) + Biotinyl-5-AMP → AMP + Holocarboxylase (biotin covalent bound to Lys residue of apoC) + proton  (cytosol)
   Genes: WP_002168395.1 or WP_002017008.1

9. biotin-carboxyl-carrier-protein:carbon-dioxide ligase (ADP-forming)
   Holocarboxylase (biotin covalent bound to Lys residue of apoC) + ATP + Bicarbonate → ADP + Carboxybiotin-carboxyl-carrier protein + proton + hydrogenphosphate  (cytosol)
   Genes: (IKM_RS19100 and IKM_RS06825 and IKM_RS06830 and unknown gene) or WP_002140188.1

10. Biotinidase (Biotin), EC 3.5.1.12
   Biocytin + Water → Biotin + L-lysine  (cytosol)
   Genes: WP_002127247.1 or IKM_RS24010 or WP_002169222.1 or IKM_RS16085

11. Malonyl-CoA methyltransferase BioC, EC 2.1.1.197
   S-Adenosyl-L-methionine + Malonyl-CoA → S-Adenosyl-L-homocysteine + Malonyl-CoA methyl ester  (cytosol)

12. Malonyl-CoA condensation catalyzed by FabH
   proton + Malonyl-[acyl-carrier protein] + Malonyl-CoA methyl ester → 3-ketoglutaryl-ACP methyl ester + Carbon dioxide + Coenzyme A  (cytosol)

13. 3-ketoacyl-ACP-reductase (FabG)
   3-ketoglutaryl-ACP methyl ester + proton + Nicotinamide adenine dinucleotide phosphate - reduced → 3-hydroxyglutaryl-ACP methyl ester + Nicotinamide adenine dinucleotide phosphate  (cytosol)

14. 3-hydroxyacyl-ACP-dehydratase (FabZ)
   3-hydroxyglutaryl-ACP methyl ester → Enoylglutaryl-ACP methyl ester + Water  (cytosol)

15. Enoyl-ACP-reductase (FabI)
   Enoylglutaryl-ACP methyl ester + proton + Nicotinamide adenine dinucleotide phosphate - reduced → Glutaryl-ACP methyl ester + Nicotinamide adenine dinucleotide phosphate  (cytosol)

16. Glutaryl-ACP condensation catalyzed by FabB or FabF
   Glutaryl-ACP methyl ester + proton + Malonyl-[acyl-carrier protein] → 3-ketopimeloyl-ACP methyl ester + acyl carrier protein + Carbon dioxide  (cytosol)

17. 3-ketoacyl-ACP-reductase (FabG)
   3-ketopimeloyl-ACP methyl ester + proton + Nicotinamide adenine dinucleotide phosphate - reduced → 3-hydroxypimeloyl-ACP methyl ester + Nicotinamide adenine dinucleotide phosphate  (cytosol)

18. 3-hydroxyacyl-ACP-dehydratase (FabZ)
   3-hydroxypimeloyl-ACP methyl ester → Enoylpimeloyl-ACP methyl ester + Water  (cytosol)

19. Enoyl-ACP-reductase (FabI)
   Enoylpimeloyl-ACP methyl ester + proton + Nicotinamide adenine dinucleotide phosphate - reduced → Nicotinamide adenine dinucleotide phosphate + Pimeloyl-ACP methyl ester  (cytosol)

20. Cleavage of ester from pimeloyl-ACP methyl ester (BioH), EC 3.1.1.85
   Water + Pimeloyl-ACP methyl ester → proton + methanol + Pimeloyl-ACP  (cytosol)
   Genes: 1053247.3.1472_4.peg